AAA027M14 (celawson87/reverseEcology): Folate biosynthesis
Organism: an organism or community that the file does not name
9 reactions and 5 genes.
The model file names no subsystems; reactions are grouped by the subsystem or pathway that their identifiers have in BiGG, VMH, KEGG or MetaCyc, so a group may be only a fragment of its pathway.

- H2O + GTP => Formamidopyrimidine nucleoside triphosphate in the cytosol. GTP 7,8-8,9-dihydrolase (EC 3.5.4.16), encoded by AAA027M14_CDS_93.
- H2O + Formamidopyrimidine nucleoside triphosphate <=> Formate + H+ + 2,5-Diaminopyrimidine nucleoside triphosphate in the cytosol. Formamidopyrimidine nucleoside triphosphate 7,8-8,9-dihydrolase (EC 3.5.4.16), encoded by AAA027M14_CDS_93.
- 2,5-Diaminopyrimidine nucleoside triphosphate <=> 2,5-Diamino-6-(5'-triphosphoryl-3',4'-trihydroxy-2'-oxopentyl)- amino-4-oxopyrimidine in the cytosol. GTP 7,8-8,9-dihydrolase (EC 3.5.4.16), encoded by AAA027M14_CDS_93.
- 2,5-Diamino-6-(5'-triphosphoryl-3',4'-trihydroxy-2'-oxopentyl)- amino-4-oxopyrimidine => H2O + 7,8-Dihydroneopterin 3'-triphosphate in the cytosol. 2-Amino-4-hydroxy-6-(erythro-1,2,3-trihydroxypropyl) (EC 3.5.4.16), encoded by AAA027M14_CDS_93.
- Dihydroneopterin <=> Glycolaldehyde + 6-hydroxymethyl dihydropterin in the cytosol. 2-Amino-4-hydroxy-6-(D-erythro-1,2,3-trihydroxypropyl)-7,8- (EC 4.1.2.25), encoded by AAA027M14_CDS_95.
- ABEE + 6-hydroxymethyl dihydropterin <=> H2O + Dihydropteroate in the cytosol. 2-Amino-4-hydroxy-6-hydroxymethyl-7,8-dihydropteridine:4- (EC 2.5.1.15), encoded by AAA027M14_CDS_94.
- ATP + 6-hydroxymethyl dihydropterin <=> AMP + 2-Amino-4-hydroxy-6-hydroxymethyl-7-8-dihydropteridinediphosphate in the cytosol. ATP:2-amino-4-hydroxy-6-hydroxymethyl-7,8-dihydropteridine (EC 2.7.6.3), encoded by AAA027M14_CDS_96.
- ABEE + 2-Amino-4-hydroxy-6-hydroxymethyl-7-8-dihydropteridinediphosphate => PPi + Dihydropteroate in the cytosol. 2-Amino-4-hydroxy-6-hydroxymethyl-7,8-dihydropteridine- (EC 2.5.1.15), encoded by AAA027M14_CDS_94.
- L-Glutamine + Chorismate <=> L-Glutamate + ADC in the cytosol. chorismate:L-glutamine aminotransferase (EC 2.6.1.85), encoded by AAA027M14_CDS_793 or AAA027M14_CDS_793.

Genes: AAA027M14_CDS_93, AAA027M14_CDS_94, AAA027M14_CDS_95, AAA027M14_CDS_96, AAA027M14_CDS_793